# De Novo Triacylglycerol Biosynthesis TG(a-21:0/i-19:0/i-13:0) (PW164572)

Organism: Bos taurus
Category: Metabolic
Propagated by homology from PW039512

## Description
A triglyceride (TG, triacylglycerol, TAG, or triacylglyceride) is an ester derived from glycerol and three fatty acids. Triglycerides are the main constituents of body fat in humans and other animals, as well as vegetable fat. They are also present in the blood to enable the bidirectional transference of adipose fat and blood glucose from the liver, and are a major component of human skin oils. (Wikipedia) De novo biosynthesis of triglycerides is also known as the phosphatidic acid pathway, and it is mainly associated with the liver and adipose tissue. All membrane-localized enzymes are coloured dark green in the image. First, dihydroxyacetone phosphate (or glycerone phosphate) from glycolysis is used by the cytosolic enzyme glycerol-3-phosphate dehydrogenase [NAD(+)] to synthesize sn-glycerol 3-phosphate. Second, the mitochondrial outer membrane enzyme glycerol-3-phosphate acyltransferase esterifies an acyl-group to the sn-1 position of sn-glycerol 3-phosphate to form 1-acyl-sn-glycerol 3-phosphate (lysophosphatidic acid or LPA). The next three steps are localized to the endoplasmic reticulum membrane. The enzyme 1-acyl-sn-glycerol-3-phosphate acyltransferase converts LPA into phosphatidic acid (1,2-diacyl-sn-glycerol 3-phosphate) by esterifying an acyl-group to the sn-2 position of the glycerol backbone. Next, magnesium-dependent phosphatidate phosphatase catalyzes the conversion of phosphatidic acid into diacylglycerol. Last, the enzyme diacylglycerol O-acyltransferase synthesizes triacylglycerol from diacylglycerol and a fatty acyl-CoA.

## Reactions among these elements
1. Dihydroxyacetone phosphate + NADH => Glycerol 3-phosphate + NAD; catalysed by Glycerol-3-phosphate dehydrogenase [NAD(+)], cytoplasmic (GPD1)
2. Anteisoheneicosanoyl-CoA + Glycerol 3-phosphate => Coenzyme A + LysoPA(a-21:0/0:0); catalysed by Glycerol-3-phosphate acyltransferase (GNPAT)
3. LysoPA(a-21:0/0:0) + Isononadecanoyl-CoA => Coenzyme A + PA(a-21:0/i-19:0); catalysed by 1-Acyl-sn-glycerol-3-phosphate acyltransferase (AGPAT1)
4. PA(a-21:0/i-19:0) + Water => DG(a-21:0/i-19:0/0:0) + Phosphate; catalysed by Phosphatidate phosphatase
5. DG(a-21:0/i-19:0/0:0) + Isotridecanoyl-CoA => TG(a-21:0/i-19:0/i-13:0) + Coenzyme A; catalysed by Diacylglycerol O-acyltransferase

## Proteins
Glycerol-3-phosphate dehydrogenase [NAD(+)], cytoplasmic (GPD1, Q5EA88)

## Metabolites
Anteisoheneicosanoyl-CoA; Coenzyme A; DG(a-21:0/i-19:0/0:0); Dihydroxyacetone phosphate; Glycerol 3-phosphate; Hydrogen Ion; Isononadecanoyl-CoA; Isotridecanoyl-CoA; LysoPA(a-21:0/0:0); NAD; NADH; PA(a-21:0/i-19:0); Phosphate; TG(a-21:0/i-19:0/i-13:0); Water